Heme synthesis in Homo sapiens
Subsystem of Recon3D (esig626/Metabolic_Networks), a genome-scale metabolic model of Homo sapiens. It holds 24 reactions and 13 genes.

reaction | equation | compartment | EC | gene rule | PMID
5-Aminolevulinate Mitochondrial Transport | 5-Amino-4-Oxopentanoate [cytosol] <=> 5-Amino-4-Oxopentanoate [mitochondrion] | several | - | - | 10558864
Fe3+ Reduction (Ascorbate) | L-Ascorbate + 2 Iron (Fe3+) => H+ + Dehydroascorbide + 2 Iron (Fe2+) | extracellular space | - | CYBRD1 | 11230685, 12755454
Porphobilinogen Synthase | 2 5-Amino-4-Oxopentanoate => 2 H2O + H+ + Porphobilinogen | cytosol | 4.2.1.24 | ALAD or ALAD | -
Hydroxymethylbilane Synthase | H2O + 4 Porphobilinogen => 4 Ammonium + Hydroxymethylbilane | cytosol | 4.3.1.8 | HMBS | 2875434
Uroporphyrinogen-Iii Synthase | Hydroxymethylbilane => H2O + Uroporphyrinogen Iii | cytosol | 4.2.1.75 | UROS | 3174619
RE3053C | Uroporphyrinogen Iii => 6 H+ + Uroporphyrin Iii | cytosol | 1.1.1.1 | - | 11281297
RE3637C | Uroporphyrinogen Iii => 6 H+ + Uroporphyrin I | cytosol | 6.2.1.3 | - | 11281297
Uroporphyrinogen Decarboxylase (Uroporphyrinogen Iii) | 4 H+ + Uroporphyrinogen Iii => 4 CO2 + Coproporphyrinogen Iii | cytosol | 4.1.1.37 | UROD | 3015909
RE3052C | Coproporphyrinogen Iii => 6 H+ + Coproporphyrin Iii | cytosol | 1.1.1.184 | - | 11281297
Coproporphyrinogen Oxidase (O2 Required) | Oxygen + 2 H+ + Coproporphyrinogen Iii => 2 H2O + 2 CO2 + Protoporphyrinogen Ix | cytosol | 1.3.3.3 | CPOX | 8407975
Protoporphyrinogen Ix Mitochondrial Transport | Protoporphyrinogen Ix [cytosol] <=> Protoporphyrinogen Ix [mitochondrion] | several | - | - | 14623258
Protoporphyrinogen Oxidase, Mitochondrial | 3 Oxygen + 2 Protoporphyrinogen Ix => 6 H2O + 2 Protoporphyrin | mitochondrion | 1.3.3.4 | PPOX | 8771201
Ferrochelatase, Mitochondrial | Iron (Fe2+) + Protoporphyrin => 2 H+ + Protoheme | mitochondrion | 4.99.1.1 | FECH or FECH | 7983009
Cytochrome C Apocytochrome-C-Lyase | Protoheme + Apocytochrome-C => Cytochrome-C | mitochondrion | 4.4.1.17 | HCCS | -
Protoporphyrinogen Oxidase (Aerobic) | 1.5 Oxygen + Protoporphyrinogen Ix => 3 H2O + Protoporphyrin | cytosol | - | - | 21749716
Ferrochelatase, Cytosol | Iron (Fe2+) + Protoporphyrin => 2 H+ + Protoheme | cytosol | - | - | 21749716
HMR_9717 | Protoheme + Globin => Hemoglobin | cytosol | 3.3.2.9 | - | -
Heme Oxygenase (Biliverdin-Producing) | 3 Oxygen + FADH2 + Hemoglobin => 3 H2O + Biliverdin + Carbon Monoxide + FAD + Iron (Fe3+) + Globin | cytosol | 1.14.99.3 | HMOX1 or HMOX2 | -
Bilirubin:NAD+ Oxidoreductase | H+ + NADH + Biliverdin => NAD+ + Bilirubin | cytosol | 1.3.1.24 | BLVRB or BLVRA | -
Protoporphyrinogen Oxidase | 3 Oxygen + Protoporphyrinogen Ix => 3 Hydrogen Peroxide + Protoporphyrin | cytosol | 1.3.3.4 | PPOX | -
HMR_4768 | 6 H+ <=> Uroporphyrinogen Iii | cytosol | 3.1.1.13 | - | 11281297
HMR 4771 | H2O + Uroporphyrinogeni <=> Hydroxymethylbilane | cytosol | - | - | -
Uroporphyrinogen Decarboxylase | 4 H+ + Uroporphyrinogeni => 4 CO2 + Coproporphyrinogen I | cytosol | 4.1.1.37 | UROD | 17360334
RE3051 | Coproporphyrinogen I <=> 6 H+ + Coproporphyrin I | cytosol | 1.1.1.184 | - | 11281297